SGB_010 (petemeng/metagenomics-best-practices): sucrose degradation III (sucrose invertase)
Organism: an organism or community that the file does not name
4 reactions and 2 genes.

reaction | equation | compartment | EC | gene rule | PMID
rxn00558_c0: D-glucose-6-phosphate aldose-ketose-isomerase | D-glucose-6-phosphate <=> D-fructose-6-phosphate | cytosol | 5.3.1.9 | SGB_010__k141_13350_10 or SGB_010__k141_731_19 | -
rxn02380_c0: beta-D-Glucose 6-phosphate ketol-isomerase | beta-D-Glucose 6-phosphate <=> D-fructose-6-phosphate | cytosol | 5.3.1.9 | SGB_010__k141_13350_10 or SGB_010__k141_731_19 | -
rxn01977_c0: alpha-D-Glucose 6-phosphate ketol-isomerase | D-glucose-6-phosphate <=> beta-D-Glucose 6-phosphate | cytosol | 5.3.1.9 | SGB_010__k141_13350_10 or SGB_010__k141_731_19 | -
rxn15364_c0: alpha-D-Glucose 6-phosphate ketol-isomerase | 6-O-phosphonato-alpha-D-glucopyranose <=> 6-O-phosphonato-beta-D-fructofuranose | cytosol | 5.3.1.9 | SGB_010__k141_13350_10 or SGB_010__k141_731_19 | -